Exopolysaccharide biosynthesis - Burkholderia mallei ATCC 23344
KEGG pathway bma00543
Organism: Burkholderia mallei ATCC 23344 (Prokaryotes > Bacteria > Betaproteobacteria > Burkholderia)
The steps and any description are KEGG's general ones. This genome's genes are matched to them by orthology.
Class: Metabolism > Glycan biosynthesis and metabolism

[Genes]
  cysE (BMA1662): serine O-acetyltransferase [K00640; EC 2.3.1.30]
  BMAA0041: putative serine O-acetyltransferase [K00640; EC 2.3.1.30]
  BMAA0930: putative serine O-acetyltransferase [K00640; EC 2.3.1.30]
